Pyruvate metabolism in an organism or community that the file does not name
Subsystem of SRR9221950.asm1 (Gibbons-Lab/2021_microbiome_course_data), a genome-scale metabolic model of an organism or community that the file does not name. It holds 14 reactions and 21 genes.
The model file names no subsystems; reactions are grouped by the subsystem or pathway that their identifiers have in BiGG, VMH, KEGG or MetaCyc, so a group may be only a fragment of its pathway.

1. Acetate kinase (ACKr), EC 2.7.2.1, 2.7.2.15
   Acetate + ATP ⇌ Acetyl phosphate + ADP  (cytosol)
   Genes: k79_128_8

2. Phosphotransacetylase (PTAr), EC 2.3.1.8
   Acetyl-CoA + Phosphate ⇌ Acetyl phosphate + Coenzyme A  (cytosol)
   Genes: k79_46_59 or k79_54_106

3. Alcohol dehydrogenase (L-lactaldehyde) (ALCD22_L), EC 1.1.1.21, 1.1.1.6, 1.1.1.78
   L-Lactaldehyde + Nicotinamide adenine dinucleotide ⇌ H+ + Methylglyoxal + Nicotinamide adenine dinucleotide - reduced  (cytosol)
   Genes: k79_135_7

4. PANO
   H2O + Methylglyoxal + Nicotinamide adenine dinucleotide → 2 H+ + Nicotinamide adenine dinucleotide - reduced + Pyruvate  (cytosol)
   Genes: k79_108_64

5. D-lactate dehydrogenase (LDH_D), EC 1.1.1.28
   D-Lactate + Nicotinamide adenine dinucleotide ⇌ H+ + Nicotinamide adenine dinucleotide - reduced + Pyruvate  (cytosol)
   Genes: k79_135_3

6. Pyruvate formate lyase (PFL), EC 2.3.1.54
   Coenzyme A + Pyruvate → Acetyl-CoA + Formate  (cytosol)
   Genes: k79_143_82 or k79_46_46 or k79_46_47 or (k79_46_46 and k79_46_47)

7. Acetaldehyde dehydrogenase (acetylating) (ACALD), EC 1.2.1.10
   Acetaldehyde + Coenzyme A + Nicotinamide adenine dinucleotide ⇌ Acetyl-CoA + H+ + Nicotinamide adenine dinucleotide - reduced  (cytosol)
   Genes: k79_136_78 or k79_144_81 or k79_54_74

8. Pyruvate flavodoxin oxidoreductase (PFOR), EC 1.2.7.-, 1.2.7.1
   Coenzyme A + Flavodoxin (oxidized) - obsolete + H+ + Pyruvate → Acetyl-CoA + CO2 + Flavodoxin (reduced) - obsolete  (cytosol)
   Genes: k79_12_12

9. Aldose reductase (acetol) (ALR3)
   Acetol cytosol + H+ + Nicotinamide adenine dinucleotide phosphate - reduced → (S)-Propane-1,2-diol + Nicotinamide adenine dinucleotide phosphate  (cytosol)
   Genes: k79_101_10 or k79_54_74 or k79_5_9

10. Lactate racemase (LacR), EC 5.1.2.1
   L-Lactate ⇌ D-Lactate  (cytosol)
   Genes: k79_144_163

11. Sodium transport out via ABC system (NAabcO), EC 3.6.3.15, 3.6.3.7
   ATP [cytosol] + H2O [cytosol] + Sodium [cytosol] → ADP [cytosol] + H+ [cytosol] + Sodium [extracellular space] + Phosphate [cytosol]
   Genes: k79_103_18 or k79_134_51

12. Oxaloacetate decarboxylase (OAADC), EC 1.1.1.38, 1.1.1.40, 4.1.1.3
   H+ + Oxaloacetate → CO2 + Pyruvate  (cytosol)
   Genes: k79_41_29 or k79_54_106

13. Alcohol dehydrogenase  reverse rxn  acetaldehyde   ethanol (ALCD2ir), EC 1.1.1.1, 1.1.1.71
   Acetaldehyde + H+ + Nicotinamide adenine dinucleotide - reduced ⇌ Ethanol + Nicotinamide adenine dinucleotide  (cytosol)
   Genes: k79_88_16

14. Alcohol dehydrogenase (ethanol) (ALCD2x), EC 1.1.1.1, 1.1.1.71
   Ethanol + Nicotinamide adenine dinucleotide ⇌ Acetaldehyde + H+ + Nicotinamide adenine dinucleotide - reduced  (cytosol)
   Genes: k79_10_30 or k79_136_78 or k79_144_81 or k79_54_74 or k79_88_16

Genes: k79_136_78, k79_144_81, k79_54_74, k79_128_8, k79_135_7, k79_88_16, k79_10_30, k79_101_10, k79_5_9, k79_135_3, k79_144_163, k79_103_18, k79_134_51, k79_41_29, k79_54_106, k79_108_64, k79_143_82, k79_46_46, k79_46_47, k79_12_12, k79_46_59